One subsystem of Brevibacterium_linens_Metacyc (JunGeng/Microbiota-D3), a genome-scale metabolic model of Brevibacterium linens: 6 reactions and 8 genes.

reaction | equation | compartment | EC | gene rule | PMID
fumarase;fumarate hydratase;fumarase C;fumarase A;fumarase B | (S)-malate <=> fumarate + H2O | system | 4.2.1.2 | WP_062861440.1 | -
citrate synthase | acetyl-CoA + oxaloacetate + H2O => citrate + CoA + H+ | system | 2.3.3.16, 2.3.3.1 | WP_039210573.1 or WP_062861260.1 | -
citrate hydro-lyase;citrate dehydratase;citrate hydro-lyase (cis-aconitate-forming);aconitase;aconitate hydratase;Cytoplasmic aconitate hydratase | citrate <=> cis-aconitate + H2O | system | - | WP_062860973.1 or WP_062861796.1 | -
D-threo-isocitrate hydro-lyase (cis-aconitate-forming);aconitate hydratase;aconitase | cis-aconitate + H2O <=> D-threo-isocitrate | system | - | WP_062860973.1 or WP_062861796.1 | -
isocitrate dehydrogenase;NADP-dependent isocitrate dehydrogenase;NADP+-dependent isocitrate dehydrogenase | NADP+ + D-threo-isocitrate <=> 2-oxoglutarate + CO2 + NADPH | system | 1.1.1.42 | WP_062861510.1 | -
succinyl-CoA:acetoacetate CoA-transferase | acetoacetate + succinyl-CoA <=> acetoacetyl-CoA + succinate | system | 2.8.3.5 | WP_039212669.1 or WP_039212670.1 | -

Subsystem: TCA cycle VIII (helicobacter)